One subsystem of AGORA2 Streptococcus sanguinis SK330, a genome-scale metabolic model of Streptococcus sanguinis SK330, version 2.01: 13 reactions and 22 genes.

- H2O + Lactose 6-phosphate <-> 6-Phospho-D-galactose + D-glucose in the cytosol. 6-phospho-beta-galactosidase (EC 3.2.1.85), no gene assigned.
- H2O + Lactose 6-phosphate <-> 6-Phospho-D-galactose + beta D-glucose in the cytosol. 6-phospho-beta-galactosidase (EC 3.2.1.85), encoded by WP_002899825.1 or HMPREF9386_RS10805.
- 6-Phospho-D-galactose <-> D-Tagatose 6-phosphate in the cytosol. galactose-6-phosphate isomerase (EC 5.3.1.26), encoded by HMPREF9386_RS10840 or HMPREF9386_RS10835.
- 3-Ketolactose + H2O <-> 3-Keto-beta-D-galactose + beta D-glucose in the cytosol. 3-Ketolactose galactohydrolase, encoded by HMPREF9386_RS04305 or HMPREF9386_RS00730 or WP_002916112.1 or WP_032909962.1.
- 2-Dehydro-3-deoxy-D-galactonate 6-phosphate <-> Glyceraldehyde 3-phosphate + Pyruvate in the cytosol. 2-dehydro-3-deoxy-6-phosphogalactonate aldolase (EC 4.1.2.21), encoded by HMPREF9386_RS00300.
- D-Tagatose 1,6-biphosphate <-> Dihydroxyacetone phosphate + Glyceraldehyde 3-phosphate in the cytosol. Tagatose-bisphosphate aldolase (EC 4.1.2.40), encoded by HMPREF9386_RS00760 or HMPREF9386_RS10825.
- H2O + Lactose -> D-Galactose + D-glucose in the cytosol. b-galactosidase (EC 3.2.1.23), encoded by (HMPREF9386_RS00730 or HMPREF9386_RS04305 or WP_032909962.1 or WP_002916112.1) or (WP_002916112.1 or WP_032909962.1 or HMPREF9386_RS04305 or HMPREF9386_RS00730).
- ATP + D-Galactose -> ADP + D-galactopyranose 1-phosphate + H+ in the cytosol. Galactokinase (EC 2.7.1.6), encoded by HMPREF9386_RS07670 or WP_002915384.1.
- D-galactopyranose 1-phosphate + H+ + UTP <-> Diphosphate + UDP-D-galactose(2-) in the cytosol. Galactose-1-Phosphate Uridylyltransferase (EC 2.7.7.10, 2.7.7.64), encoded by WP_002915383.1 or HMPREF9386_RS07675.
- UDPglucose <-> UDP-D-galactose(2-) in the cytosol. UDPglucose 4-Epimerase (EC 5.1.3.2), encoded by HMPREF9386_RS01135 or HMPREF9386_RS01175 or HMPREF9386_RS07680 or WP_002916682.1.
- D-galactopyranose 1-phosphate + UDPglucose <-> D-Glucose 1-phosphate + UDP-D-galactose(2-) in the cytosol. UDPglucose-Hexose-1-Phosphate Uridylyltransferase (EC 2.7.7.12), no gene assigned.
- D-Glucose 1-phosphate + H+ + UTP <-> Diphosphate + UDPglucose in the cytosol. UTP-Glucose-1-Phosphate Uridylyltransferase (EC 2.7.7.9), encoded by WP_002916638.1 or HMPREF9386_RS01400.
- 1,4-Lactone + H2O <-> 4-Hydroxyacid + H+ in the cytosol. 1,4-Lactone hydroxyacylhydrolase, encoded by WP_002916265.1.

Genes: WP_002899825.1, HMPREF9386_RS10805, HMPREF9386_RS00300, HMPREF9386_RS10840, HMPREF9386_RS10835, HMPREF9386_RS07670, WP_002915384.1, WP_002915383.1, HMPREF9386_RS07675, WP_002916638.1, HMPREF9386_RS01400, HMPREF9386_RS04305, HMPREF9386_RS00730, WP_002916112.1, WP_032909962.1, WP_002916265.1, HMPREF9386_RS00760, HMPREF9386_RS10825, HMPREF9386_RS01135, HMPREF9386_RS01175, HMPREF9386_RS07680, WP_002916682.1

Subsystem: Galactose metabolism